One subsystem of Path2Models BMID000000140819, a genome-scale metabolic model of Rhodopseudomonas palustris (strain TIE-1): 18 reactions and 31 genes.
The model assigns no subsystems; reactions are grouped by the KEGG pathway of their KEGG reaction, so a group may be only a fragment of its pathway. Arrows are two-way because the pipeline did not curate directions.

- CoA + acetoacetyl-CoA(4-) ⇌ 2 acetyl-CoA(4-) in the intracellular. Acetyl-CoA:acetyl-CoA C-acetyltransferase (EC 2.3.1.16, 2.3.1.9), encoded by Rpal_0532 or Rpal_0886 or Rpal_1903 or Rpal_1956 or Rpal_2547 or Rpal_3607 or Rpal_3956 or Rpal_4236 or Rpal_4830.
- H(+) + pyruvate + D-glyceraldehyde 3-phosphate ⇌ CO(2) + 1-deoxy-D-xylulose 5-phosphate(2-) in the intracellular. 1-Deoxy-D-xylulose-5-phosphate pyruvate-lyase (carboxylating) (EC 2.2.1.7), encoded by Rpal_1022 or MetaCyc_GHPC_1035_MONOMER.
- H(+) + NADPH + 1-deoxy-D-xylulose 5-phosphate(2-) ⇌ 2-C-methyl-D-erythritol 4-phosphate(2-) + NADP(+) in the intracellular. 1-Deoxy-D-xylulose-5-phosphate isomeroreductase (EC 1.1.1.267), encoded by Rpal_3262 or MetaCyc_GHPC_3291_MONOMER.
- H(+) + diphosphate(3-) + 4-CDP-2-C-methyl-D-erythritol(2-) ⇌ H(+) + 2-C-methyl-D-erythritol 4-phosphate(2-) + CTP(3-) in the intracellular. CTP: 2-C-Methyl-D-erythritol 4-phosphate cytidylyltransferase (EC 2.7.7.60), encoded by Rpal_2860 or MetaCyc_GHPC_4363_MONOMER.
- Dimethylallyl diphosphate + H2O + NADP(+) ⇌ H(+) + NADPH + 1-hydroxy-2-methyl-2-(E)-butenyl 4-diphosphate in the intracellular. dimethyallyl diphosphate:NADP+ oxidoreductase (EC 1.17.1.2), encoded by Rpal_4255 or Rpal_4751 or MetaCyc_GHPC_4298_MONOMER or MetaCyc_GHPC_4796_MONOMER.
- H(+) + 2-C-methyl-D-erythritol 2,4-cyclic diphosphate(2-) + 2 reduced ferredoxin ⇌ 2 oxidized ferredoxin + H2O + 1-hydroxy-2-methyl-2-(E)-butenyl 4-diphosphate in the intracellular. (E)-4-hydroxy-3-methylbut-2-en-1-yl-diphosphate:oxidized ferredoxin oxidoreductase (hydrating) (EC 1.17.7.1), encoded by Rpal_0520 or MetaCyc_GHPC_527_MONOMER.
- Dimethylallyl diphosphate + H2O + NAD(+) ⇌ H(+) + NADH(2-) + 1-hydroxy-2-methyl-2-(E)-butenyl 4-diphosphate in the intracellular. R08210 (EC 1.17.1.2), encoded by Rpal_4255 or Rpal_4751.
- H2O + NADP(+) + Isopentenyl diphosphate ⇌ H(+) + NADPH + 1-hydroxy-2-methyl-2-(E)-butenyl 4-diphosphate in the intracellular. isopentenyl-diphosphate:NAD(P)+ oxidoreductase (EC 1.17.1.2), encoded by Rpal_4255 or Rpal_4751 or MetaCyc_GHPC_4298_MONOMER or MetaCyc_GHPC_4796_MONOMER.
- H2O + NAD(+) + Isopentenyl diphosphate ⇌ H(+) + NADH(2-) + 1-hydroxy-2-methyl-2-(E)-butenyl 4-diphosphate in the intracellular. isopentenyl-diphosphate:NAD+ oxidoreductase (EC 1.17.1.2), encoded by Rpal_4255 or Rpal_4751.
- H(+) + Geranylgeranyl diphosphate + 3 NADPH ⇌ 3 NADP(+) + Phytyl diphosphate in the intracellular. geranylgeranyl reductase (EC 1.3.1.83), encoded by Rpal_1721 or MetaCyc_GHPC_1736_MONOMER.
- H(+) + 4-CDP-2-C-methyl-D-erythritol 2-phosphate + ADP ⇌ 4-CDP-2-C-methyl-D-erythritol(2-) + ATP in the intracellular. ATP:4-(Cytidine 5'-diphospho)-2-C-methyl-D-erythritol 2-phosphotransferase (EC 2.7.1.148), encoded by Rpal_1231 or MetaCyc_GHPC_1245_MONOMER.
- 4-CDP-2-C-methyl-D-erythritol 2-phosphate ⇌ 2-C-methyl-D-erythritol 2,4-cyclic diphosphate(2-) + CMP in the intracellular. 2-Phospho-4-(cytidine 5'-diphospho)-2-C-methyl-D-erythritol CMP-lyase (cyclizing) (EC 4.6.1.12), encoded by Rpal_2860 or MetaCyc_GHPC_2888_MONOMER.
- Dimethylallyl diphosphate ⇌ Isopentenyl diphosphate in the intracellular. Isopentenyl-diphosphate delta3-delta2-isomerase (EC 5.3.3.2), no gene assigned.
- Dimethylallyl diphosphate + Isopentenyl diphosphate ⇌ Geranyl diphosphate + diphosphate(3-) in the intracellular. GPPSYN-RXN (EC 2.5.1.1, 2.5.1.10, 2.5.1.29), encoded by Rpal_0525 or Rpal_1707.
- Geranyl diphosphate + Isopentenyl diphosphate ⇌ diphosphate(3-) + Farnesyl diphosphate in the intracellular. Geranyl-diphosphate:isopentenyl-diphosphate geranyltrans-transferase (EC 2.5.1.1, 2.5.1.10, 2.5.1.29), encoded by Rpal_0525 or Rpal_1707.
- Farnesyl diphosphate + 8 Isopentenyl diphosphate ⇌ 8 diphosphate(3-) + Undecaprenyl diphosphate in the intracellular. (2E,6E)-farnesyl-diphosphate:isopentenyl-diphosphate cistransferase (adding 8 isopentenyl units) (EC 2.5.1.31), encoded by Rpal_3264 or MetaCyc_GHPC_3293_MONOMER.
- Farnesyl diphosphate + Isopentenyl diphosphate ⇌ diphosphate(3-) + Geranylgeranyl diphosphate in the intracellular. trans,trans-Farnesyl-diphosphate:isopentenyl-diphosphate farnesyltranstransferase (EC 2.5.1.29), encoded by Rpal_1707.
- Farnesyl diphosphate + 5 Isopentenyl diphosphate ⇌ 5 diphosphate(3-) + all-trans-Octaprenyl diphosphate in the intracellular. (2E,6E)-farnesyl-diphosphate:isopentenyl-diphosphate farnesyltranstransferase (adding 5 isopentenyl units) (EC 2.5.1.90), encoded by Rpal_1232.

Subsystem: Terpenoid backbone biosynthesis